AGORA2 Salmonella enterica subsp enterica serovar Enteritidis str 485549 17: Fatty acid oxidation
Organism: Salmonella enterica subsp enterica serovar Enteritidis str 485549 17
10 reactions and 7 genes.

reaction | equation | compartment | EC | gene rule | PMID
acetyl-CoA C-acyltransferase (butanoyl-CoA) (r) | Acetyl-CoA + Butanoyl-CoA ⇌ 3-Oxohexanoyl-CoA + CoA | cytosol | 2.3.1.16 | (SEEE4917_RS37445 or SEEE4917_RS25820) or (SEEE4917_RS37445 or SEEE4917_RS44955 or SEEE4917_RS25820) | -
acetyl-CoA C-acyltransferase (hexanoyl-CoA) (r) | Acetyl-CoA + Hexanoyl-CoA (n-C6:0CoA) ⇌ 3-Oxooctanoyl-CoA + CoA | cytosol | 2.3.1.16 | SEEE4917_RS25820 or SEEE4917_RS37445 | -
acetyl-CoA C-acyltransferase (octanoyl-CoA) (r) | Acetyl-CoA + Octanoyl-CoA (n-C8:0CoA) ⇌ 3-Oxodecanoyl-CoA + CoA | cytosol | 2.3.1.16 | SEEE4917_RS37445 or SEEE4917_RS25820 | -
acetyl-CoA C-acyltransferase (decanoyl-CoA) (r) | Acetyl-CoA + Decanoyl-CoA (n-C10:0CoA) ⇌ 3-Oxododecanoyl-CoA + CoA | cytosol | 2.3.1.16 | SEEE4917_RS37445 or SEEE4917_RS25820 | -
acetyl-CoA C-acyltransferase (dodecanoyl-CoA) (r) | Acetyl-CoA + Dodecanoyl-CoA (n-C12:0CoA) ⇌ 3-Oxotetradecanoyl-CoA + CoA | cytosol | 2.3.1.16 | SEEE4917_RS37445 or SEEE4917_RS25820 | -
acetyl-CoA C-acyltransferase (tetradecanoyl-CoA) (r) | Acetyl-CoA + Tetradecanoyl-CoA (n-C14:0CoA) ⇌ 3-oxopalmitoyl-CoA(4-) + CoA | cytosol | 2.3.1.16 | SEEE4917_RS37445 or SEEE4917_RS25820 | -
Acetyl Coenzyme A Acp Transacylase | acyl carrier protein + Acetyl-CoA ⇌ Acetyl-ACP + CoA | cytosol | 2.3.1.38 | SEEE4917_RS36735 and SEEE4917_RS36715 | -
Butyrobetainyl-CoA conversion to crotonobetainyl-CoA | gamma-butyrobetainyl-CoA + NAD+ ⇌ crotonobetainyl-CoA + H+ + NADH | cytosol | - | - | -
crotonobetainyl-CoA: carnitine CoA transferase | L-Carnitine + crotonobetainyl-CoA ⇌ L-Carnitinyl-CoA + crotonobetaine | cytosol | 2.8.3.21 | SEEE4917_RS27230 | -
Malonyl Coenzyme A-Acp Transacylase | acyl carrier protein + Malonyl-CoA ⇌ CoA + Malonyl-[acyl-carrier protein] | cytosol | 2.3.1.85 | SEEE4917_RS36730 | -

Genes: SEEE4917_RS37445, SEEE4917_RS25820, SEEE4917_RS44955, SEEE4917_RS36735, SEEE4917_RS36715, SEEE4917_RS27230, SEEE4917_RS36730